EMBL GEMs Pseudomonas stutzeri CGMCC 1 1803: Exchange and demand reactions
Organism: Pseudomonas stutzeri CGMCC 1 1803
208 reactions.

Boundary reactions, extracellular space, both ways: D-Glucose; H2O; 1,4-alpha-D-glucan; H+; 2-Phosphoglycolate; 3,4-Dihydroxybenzoate; 3,4-Dihydroxyphenylacetaldehyde; L-Leucine; 3-Hydroxypropanoate; L-alanine-D-glutamate-meso-2,6-diaminoheptanedioate; 4-Hydroxybenzoate; L-Alanine; Chloride; L-alanine-D-glutamate-meso-2,6-diaminoheptanedioate-D-alanine; Dextrin; L-Arabinose; 4-Aminobutanoate; Acetoacetate; Acetaldehyde; Acetate; Choline; Cis-Aconitate; Phosphate; O-Acetyl-L-serine; Adenosine; Inosine; Ammonium; Adenine; Agmatine; L-Malate; D-Alanyl-D-alanine; L-Asparagine; L-Cysteine; D-Alanine; L-Glutamine; Glycine; L-Serine; L-Threonine; L-Arginine; Allantoin; AMP; Cys-Gly; Maltose; Maltotriose; N-Acetyl-D-glucosamine(anhydrous)N-Acetylmuramic acid; D Arabinose; Fe3+; L-Lysine; Ornithine; L-Aspartate; L-Phenylalanine; Arsenite; Arsenate; Potassium; L-Proline; Methanol; Butyrate (n-C4:0); Benzoate; Calcium; 1,5-Diaminopentane; N,N'-diacetylchitobiose; Citrate; Magnesium; Mn2+; Co2+; Zinc; Succinate; Formate; Cold adapted KDO(2)-lipid (A); Oxalate; CMP; CO2; Core oligosaccharide lipid A; Cytosine; Cu2+; Cu+; Hydrogen cyanide; Cyanate; O2; D-Cysteine; L-Glutamate; Cytidine; Deoxyadenosine; DAMP; Decanoate (n-C10:0); DCMP; Deoxycytidine; Dodecanoate (n-C12:0); 2-Dehydro-3-deoxy-D-gluconate; DGMP; Deoxyguanosine; D-Lactate; Dimethyl sulfide; Dimethyl sulfoxide; Dopamine; D-Serine; DTMP; D-Galacturonate; Hexadecanoate (n-C16:0); Hexadecenoate (n-C16:1); Octadecanoate (n-C18:0); Octadecenoate (n-C18:1); Tetradecanoate (n-C14:0); Ethanolamine; Ethanol; H2; Formaldehyde; Fe2+; D-Fructose; D-Fructuronate; Fumarate; Sn-Glycero-3-phosphocholine; Sn-Glycero-3-phosphoethanolamine; Glycerophosphoglycerol; Sn-Glycero-3-phospho-1-inositol; Glycerophosphoserine; D-Galactose; Beta D-Galactose; Reduced glutathione; D-Gluconate; D-Glucuronate; Glycerol 3-phosphate; D-Glyceraldehyde; Glycine betaine; Glycerol 2-phosphate; Glycolate; Glycerol; GMP; Guanosine; Hydrogen peroxide; Guanine; Hydrogen sulfide; 3-hydroxycinnamic acid; L-Histidine; L-Homoserine; 4-Hydroxyphenylacetate; 3-(3-hydroxy-phenyl)propionate; Hypoxanthine; Hexanoate (n-C6:0); Taurine; Isobutyrate; Isocitrate; L-Isoleucine; IMP; Indole; Myo-Inositol; Lactose; L-Lactate; Maltohexaose; Maltopentaose.
Boundary reactions, extracellular space, both ways: Maltotetraose; Melibiose; L-Methionine; Molybdate; Nitrous oxide; Nicotinate; NMN; Nitrite; UMP; N Ribosylnicotinamide C11H15N2O5; Nitrate; Nitric oxide; Uridine; Octanoate (n-C8:0); Phenylacetaldehyde; Phenylacetic acid; (R)-Pantothenate; Propionate (n-C3:0); 1-Propanol; Phenylpropanoate; L-Prolinylglycine; Putrescine; Pyruvate; Quinate; Sulfate; L-Tryptophan; L-Tyrosine; L-Valine; Spermidine; Thiocyanate; Urea; D-Ribose; Salmochelin-S4-Fe-III; Salmochelin-S4; Sulfite; Sulfur; Sucrose; D-tartrate; Thymidine; Trimethylamine; Trimethylamine N-oxide; Toluene; Trehalose; Thiosulfate; Tetradecenoate (n-C14:1); Uracil; Xanthine; Xanthosine 5'-phosphate; Xanthosine; D-Xylose.
Boundary reactions, cytosol, leaves the system: 2-Octaprenyl-6-hydroxyphenol; P-Cresol; 4-Hydroxy-benzyl alcohol; 5'-deoxyribose; Bis-molybdopterin guanine dinucleotide; Heme O; Lipoate (protein bound); Siroheme.